Organism: Rattus norvegicus
Category: Metabolic

Reactions and transport:
1. NADH + Dihydroxyacetone phosphate + Hydrogen Ion => NAD + Glycerol 3-phosphate; catalysed by Glycerol-3-phosphate dehydrogenase [NAD(+)], cytoplasmic (Gpd1l)
2. Glycerol 3-phosphate + Stearidonoyl-CoA => Coenzyme A + LPA(18:4(6Z,9Z,12Z,15Z)/0:0); catalysed by Glycerol-3-phosphate acyltransferase 2, mitochondrial (Gpat2)
3. Transport: LPA(18:4(6Z,9Z,12Z,15Z)/0:0) [Mitochondrial Outer Membrane] => LPA(18:4(6Z,9Z,12Z,15Z)/0:0) [Endoplasmic Reticulum Membrane]
4. Docosahexaenoyl-CoA + LPA(18:4(6Z,9Z,12Z,15Z)/0:0) => Coenzyme A + PA(18:4(6Z,9Z,12Z,15Z)/22:6(4Z,7Z,10Z,13Z,16Z,19Z)); catalysed by 1-acylglycerol-3-phosphate O-acyltransferase 1
5. Water + PA(18:4(6Z,9Z,12Z,15Z)/22:6(4Z,7Z,10Z,13Z,16Z,19Z)) => Phosphate + DG(18:4(6Z,9Z,12Z,15Z)/22:6(4Z,7Z,10Z,13Z,16Z,19Z)/0:0); catalysed by Lipin 2
6. Docosahexaenoyl-CoA + DG(18:4(6Z,9Z,12Z,15Z)/22:6(4Z,7Z,10Z,13Z,16Z,19Z)/0:0) => Coenzyme A + TG(18:4(6Z,9Z,12Z,15Z)/22:6(4Z,7Z,10Z,13Z,16Z,19Z)/22:6(4Z,7Z,10Z,13Z,16Z,19Z)); catalysed by Diacylglycerol O-acyltransferase (Dgat1)

Linked pathways:
Glycolysis via Dihydroxyacetone phosphate

Proteins:
Glycerol-3-phosphate dehydrogenase [NAD(+)] (Gpd1l, D3ZAP9); Glycerol-3-phosphate acyltransferase 2, mitochondrial (Gpat2, D3ZI76); 1-acylglycerol-3-phosphate O-acyltransferase 1; Lipin 2; Diacylglycerol O-acyltransferase 1 (Dgat1, Q9ERM3)

Metabolites:
Coenzyme A; DG(18:4(6Z,9Z,12Z,15Z)/22:6(4Z,7Z,10Z,13Z,16Z,19Z)/0:0); Dihydroxyacetone phosphate; Docosahexaenoyl-CoA; Glycerol 3-phosphate; Hydrogen Ion; LPA(18:4(6Z,9Z,12Z,15Z)/0:0); NAD; NADH; PA(18:4(6Z,9Z,12Z,15Z)/22:6(4Z,7Z,10Z,13Z,16Z,19Z)); Phosphate; Stearidonoyl-CoA; TG(18:4(6Z,9Z,12Z,15Z)/22:6(4Z,7Z,10Z,13Z,16Z,19Z)/22:6(4Z,7Z,10Z,13Z,16Z,19Z)); Water

Description:
A triglyceride (TG, triacylglycerol, TAG, or triacylglyceride) is an ester derived from glycerol and three fatty acids. Triglycerides are the main constituents of body fat in humans and other animals, as well as vegetable fat. They are also present in the blood to enable the bidirectional transference of adipose fat and blood glucose from the liver, and are a major component of human skin oils (Wikipedia). De novo biosynthesis of triglycerides is also known as the phosphatidic acid pathway, and it is mainly associated with the liver and adipose tissue. All membrane-localized enzymes are coloured dark green in the image. First, dihydroxyacetone phosphate (or glycerone phosphate) from glycolysis is used by the cytosolic enzyme glycerol-3-phosphate dehydrogenase [NAD(+)] to synthesize sn-glycerol 3-phosphate. Second, the mitochondrial outer membrane enzyme glycerol-3-phosphate acyltransferase esterifies an acyl-group to the sn-1 position of sn-glycerol 3-phosphate to form 1-acyl-sn-glycerol 3-phosphate (lysophosphatidic acid or LPA). The next three steps are localized to the endoplasmic reticulum membrane. The enzyme 1-acyl-sn-glycerol-3-phosphate acyltransferase converts LPA into phosphatidic acid (1,2-diacyl-sn-glycerol 3-phosphate) by esterifying an acyl-group to the sn-2 position of the glycerol backbone. Next, magnesium-dependent phosphatidate phosphatase catalyzes the conversion of phosphatidic acid into diacylglycerol. Last, the enzyme diacylglycerol O-acyltransferase synthesizes triacylglycerol from diacylglycerol and a fatty acyl-CoA.

Pathway: De Novo Triacylglycerol Biosynthesis TG(18:4(6Z,9Z,12Z,15Z)/22:6(4Z,7Z,10Z,13Z,16Z,19Z)/22:6(4Z,7Z,10Z,13Z,16Z,19Z)) (SMP0091450, PW092470)